# Nitrogen cycle - Corynebacterium diphtheriae NCTC11397
KEGG pathway cdip01310
Organism: Corynebacterium diphtheriae NCTC11397 (Prokaryotes > Bacteria > Actinomycetota > Corynebacterium)
Projected from a reference pathway through KEGG orthologs, so not all of it need apply to this organism.
Class: Pathway map

[Denitrification, nitrate => nitrogen (module M00529, partly present)]
1) Nitrate => Nitrite. Nitrite + Acceptor + H2O <=> Nitrate + Reduced acceptor (R00798, EC 1.7.99.-). Catalysed by nitrate reductase / nitrite oxidoreductase, alpha subunit: narG (ERS451417_00422); nitrate reductase / nitrite oxidoreductase, beta subunit: narH (ERS451417_00421); nitrate reductase gamma subunit: narI (ERS451417_00419).
2) Nitrite => Nitric oxide. Nitric oxide + H2O + Ferricytochrome c <=> Nitrite + Ferrocytochrome c + H+ (R00783, EC 1.7.2.1). Catalysed by nitrite reductase (NO-forming): aniA_2 (ERS451417_01876). Alternatively: Nitric oxide + H2O + Oxidized azurin <=> Nitrite + Reduced azurin + H+ (R00785, EC 1.7.2.1). Catalysed by nitrite reductase (NO-forming): aniA_2.
3) Nitric oxide => Nitrous oxide. 2 Nitric oxide + 2 Ferrocytochrome c + 2 H+ <=> Nitrous oxide + 2 Ferricytochrome c + H2O (R00294, EC 1.7.2.5). Catalysed by nitric oxide reductase subunit B: norB_2 (ERS451417_02271).
4) Nitrous oxide => Nitrogen. Reaction R02804. No gene is listed for this step.

[Further reactions]
Nitrate => Nitrite. Nitrate + Hydroquinone <=> Nitrite + Quinone + H2O (R09497, EC 1.7.5.1). Catalysed by nitrate reductase / nitrite oxidoreductase, alpha subunit: narG; nitrate reductase / nitrite oxidoreductase, beta subunit: narH; nitrate reductase gamma subunit: narI.
